Methylacidiphylum fumariolicum Pic - GEMv1.0.2 (cristalzucsd/Methylacidiphilum_fumariolicum): Cysteine Metabolism
Organism: an organism or community that the file does not name
6 reactions and 8 genes.
The model file names no subsystems; reactions are grouped by the subsystem or pathway that their identifiers have in BiGG, VMH, KEGG or MetaCyc, so a group may be only a fragment of its pathway.

reaction | equation | compartment | EC | gene rule | PMID
ADSK: Adenylyl-sulfate kinase | adenosine 5'-phosphosulfate + ATP ⇌ ADP + 3'-phosphoadenylyl-sulfate + H+ | cytosol | 2.7.1.25 | cysC [KZZ20_RS05805] | -
PAPSR: Phosphoadenylyl-sulfate reductase (thioredoxin) | 3'-phosphoadenylyl-sulfate + a reduced thioredoxin ⇌ an oxidized thioredoxin + 2 H+ + sulfite + adenosine 3',5'-bisphosphate | cytosol | 1.8.4.8 | KZZ20_RS05815 | -
SULR: Sulfite reductase (NADPH2) | 3 NADPH + 5 H+ + sulfite → hydrogen sulfide + 3 NADP+ + 3 H2O | cytosol | 1.8.1.2 | KZZ20_RS07740 and KZZ20_RS01755 | -
CYSS: Cysteine synthase | O-acetyl-L-serine + hydrogen sulfide → acetate + L-cysteine + H+ | cytosol | 2.5.1.47 | cysK [KZZ20_RS00920] | -
SERAT: Serine O-acetyltransferase | acetyl-CoA + L-serine → O-acetyl-L-serine + coenzyme A | cytosol | 2.3.1.30 | KZZ20_RS05335 | -
MCPST: 3-mercaptopyruvate sulfurtransferase | Hydrogen cyanide + Mercaptopyruvate ⇌ H+ + pyruvate + Thiocyanate | cytosol | 2.8.1.2 | KZZ20_RS05915 or KZZ20_RS09840 | -

Genes: cysK, KZZ20_RS07740, KZZ20_RS01755, KZZ20_RS05815, cysC, KZZ20_RS05335, KZZ20_RS05915, KZZ20_RS09840